Carotenoid biosynthesis - Janthinobacterium sp. 17J80-10
KEGG pathway jaj00906
Organism: Janthinobacterium sp. 17J80-10 (Prokaryotes > Bacteria > Betaproteobacteria > Janthinobacterium)
Derived from the reference map by orthology, which does not show that the pathway is active here.
Class: Metabolism > Metabolism of terpenoids and polyketides

[Reactions]
- Geranylgeranyl diphosphate => Prephytoene diphosphate. 2 Geranylgeranyl diphosphate <=> Diphosphate + Prephytoene diphosphate (R02065, EC 2.5.1.32). Catalysed by 15-cis-phytoene synthase: hpnD (EKL02_09540).
- Prephytoene diphosphate => 15-cis-Phytoene. Prephytoene diphosphate <=> Diphosphate + 15-cis-Phytoene (R04218, EC 2.5.1.32). Catalysed by 15-cis-phytoene synthase: hpnD.
- Prephytoene diphosphate => 15-cis-Phytoene. Prephytoene diphosphate <=> all-trans-Phytoene + Diphosphate (R07270, EC 2.5.1.32). Catalysed by 15-cis-phytoene synthase: hpnD.
